One subsystem of 1095685.4 (emmamglass/PATHGENN), a genome-scale metabolic model of Neisseria meningitidis M7124: 15 reactions and 12 genes.
The model file names no subsystems; reactions are grouped by the subsystem or pathway that their identifiers have in BiGG, VMH, KEGG or MetaCyc, so a group may be only a fragment of its pathway.
The model names genes by KEGG entries, such as nmc:NMC2078. These are probably homologs, not this organism's own genes.

1. 5-Formyltetrahydrofolate Cyclo-Ligase, EC 6.3.3.2
   5-Formyltetrahydrofolate + ATP -> ADP + Phosphate + 5-10-Methenyltetrahydrofolate  (cytosol)
   Genes: nmc:NMC2078

2. N2-Formyl-N1-(5-phospho-D-ribosyl)glycinamide formyltransferase, EC 2.1.2.2
   2 H+ + Tetrahydrofolate + N-Formyl-GAR <-> 5-10-Methenyltetrahydrofolate + H2O + GAR  (cytosol)
   Genes: nmc:NMC1486

3. Methenyltetrahydrofolate Cyclohydrolase, EC 3.5.4.9
   H+ + 10-Formyltetrahydrofolate <-> H2O + 5-10-Methenyltetrahydrofolate  (cytosol)
   Genes: nmd:NMBG2136_1979

4. Methylenetetrahydrofolate Dehydrogenase (Nadp+), EC 1.5.1.5
   NADPH + 5-10-Methenyltetrahydrofolate <-> NADP + 5-10-Methylenetetrahydrofolate  (cytosol)
   Genes: nmd:NMBG2136_1979

5. 5-Methyltetrahydrofolate:Nad+ Oxidoreductase, EC 1.5.1.20
   NADH + H+ + 5-10-Methylenetetrahydrofolate <-> NAD + 5-Methyltetrahydrofolate  (cytosol)
   Genes: nmh:NMBH4476_1228

6. 5,10-methylenetetrahydrofolate reductase (FADH)-(NADP), EC 1.5.1.20
   NADPH + H+ + 5-10-Methylenetetrahydrofolate <-> NADP + 5-Methyltetrahydrofolate  (cytosol)
   Genes: nmh:NMBH4476_1228

7. RXN-6321, EC 2.1.2.10
   H+ + 5-Formyltetrahydrofolate -> H2O + 5-10-Methenyltetrahydrofolate  (cytosol)
   Genes: age:AA314_08926 or nmd:NMBG2136_0510

8. 5,6,7,8-Tetrahydrofolate:Nadp+ Oxidoreductase, EC 1.5.1.3
   Folate + 2 NADPH + 2 H+ <-> Tetrahydrofolate + 2 NADP  (cytosol)
   Genes: nma:NMA2179 or this:HZT40_08735

9. 5,6,7,8-tetrahydrofolate:NADP+ oxidoreductase, EC 1.5.1.3
   NADP + Tetrahydrofolate <-> NADPH + H+ + Dihydrofolate  (cytosol)
   Genes: nma:NMA2179 or this:HZT40_08735

10. Dihydrofolate:NAD+ oxidoreductase, EC 1.5.1.3
   Dihydrofolate + NAD <-> NADH + H+ + Folate  (cytosol)
   Genes: nma:NMA2179 or this:HZT40_08735

11. 5,6,7,8-Tetrahydrofolate:NAD+ oxidoreductase, EC 1.5.1.3
   2 NAD + Tetrahydrofolate <-> 2 NADH + 2 H+ + Folate  (cytosol)
   Genes: nma:NMA2179 or this:HZT40_08735

12. Dihydrofolate:NADP+ oxidoreductase, EC 1.5.1.3
   NADP + Dihydrofolate <-> NADPH + H+ + Folate  (cytosol)
   Genes: nma:NMA2179 or this:HZT40_08735

13. 5,6,7,8-Tetrahydrofolate:NAD+ oxidoreductase, EC 1.5.1.3
   NADH + H+ + Dihydrofolate <-> NAD + Tetrahydrofolate  (cytosol)
   Genes: nma:NMA2179 or this:HZT40_08735

14. Formate--Tetrahydrofolate Ligase, EC 6.3.4.3
   ATP + Formate + Tetrahydrofolate <-> 10-Formyltetrahydrofolate + ADP + Phosphate  (cytosol)
   Genes: nms:NMBM01240355_1773

15. 10-Formyltetrahydrofolate:L-methionyl-tRNA N-formyltransferase, EC 2.1.2.9
   L-Methionyl-tRNA + 10-Formyltetrahydrofolate <-> N-Formylmethionyl-tRNA + H+ + Tetrahydrofolate  (cytosol)
   Genes: srb:P148_SR1C001G0826 or nmp:NMBB_0117 or exm:U719_10860

Subsystem: One carbon pool by folate